One subsystem of L_lactis_3A (DriesClose/Validation-PaRMMoSaHN), a genome-scale metabolic model of an organism or community that the file does not name: 7 reactions and 1 gene.

1. Acetamide amidohydrolase, EC 3.5.1.4
   H2O + Acetamide -> NH3 + Acetate  (cytosol)
   Genes: EABAIN_00990

2. 2-phenylacetamide amidohydrolase, EC 3.5.1.4
   H2O + H+ + 2-Phenylacetamide -> NH3 + PACT  (cytosol)
   Genes: EABAIN_00990

3. Indole-3-acetamide amidohydrolase, EC 3.5.1.4
   H2O + Indole-3-acetamide -> NH3 + Indoleacetate  (cytosol)
   Genes: EABAIN_00990

4. 4-Guanidinobutanamide amidohydrolase, EC 3.5.1.4
   H2O + 4-Guanidinobutanamide -> NH3 + 4-Guanidinobutanoate  (cytosol)
   Genes: EABAIN_00990

5. AMID5, EC 3.5.1.4
   H2O + Acrylamide -> NH3 + Acrylate  (cytosol)
   Genes: EABAIN_00990

6. Acylamide aminohydrolase, EC 3.5.1.4
   H2O + Benzamide -> NH3 + Benzoate  (cytosol)
   Genes: EABAIN_00990

7. Monocarboxylic acid amide amidohydrolase, EC 3.5.1.4
   H2O + Monocarboxylic acid amide -> NH3 + Carboxylic acid  (cytosol)
   Genes: EABAIN_00990

Subsystem: indole-3-acetate biosynthesis III (bacteria)